One subsystem of SRR9222488.asm1 (Gibbons-Lab/2021_microbiome_course_data), a genome-scale metabolic model of an organism or community that the file does not name: 3 reactions and 2 genes.
The model file names no subsystems; reactions are grouped by the subsystem or pathway that their identifiers have in BiGG, VMH, KEGG or MetaCyc, so a group may be only a fragment of its pathway.

1. Adenosine 5'-phosphosulfate reductase;, EC 1.8.4.10
   Adenosine 5'-phosphosulfate + Reduced thioredoxin → AMP + 2 H+ + Sulfite + Oxidized thioredoxin  (cytosol)
   Genes: k79_102_9 or k79_110_166

2. Metanesulfonate reductase  NADPH2, EC 1.8.2.2
   Methanethiol + 3 H2O + 3 NADP+ ⇌ 4 H+ + Methanesulfonate + 3 NADPH  (cytosol)

3. PAPSSH, EC 3.6.2.2
   2 H+ + Adenosine 3',5'-bisphosphate + Sulfate ⇌ H2O + 3'-Phosphoadenylyl sulfate  (cytosol)

Subsystem: Sulfur metabolism